blankName (saracardoso/Metabolic_Models): N-glycan metabolism
Organism: Homo sapiens
84 reactions and 69 genes.

1. MAR07274, EC 2.4.1.258
   dolichyl-phosphate-D-mannose + G00006 -> dolichyl-phosphate + G10595 + H+  (endoplasmic reticulum)
   Genes: ALG3

2. MAR07261, EC 2.4.1.256
   dolichyl-phosphate + H2O -> dolichol + Pi  (endoplasmic reticulum)
   Genes: ALG10 Closed in the default model.

3. Dolichol Diffusion, Human (Uterus), EC 3.6.1.43
   dolichol [endoplasmic reticulum] -> dolichol [cytosol] Closed in the default model.

4. MAR07263, EC 2.7.1.108
   CTP + dolichol -> CDP + dolichyl-phosphate + H+  (cytosol)
   Genes: DOLK Closed in the default model.

5. MAR07264, EC 2.7.8.15
   dolichyl-phosphate + UDP-N-acetylglucosamine -> N-acetyl-D-glucosaminyldiphosphodolichol + UMP  (cytosol)
   Genes: DPAGT1

6. MAR07265, EC 2.4.1.141
   N-acetyl-D-glucosaminyldiphosphodolichol + UDP-N-acetylglucosamine -> H+ + N,N-chitobiosyldiphosphodolichol + UDP  (cytosol)
   Genes: ALG13 or ALG14

7. MAR07266, EC 2.4.1.142
   GDP-mannose + N,N-chitobiosyldiphosphodolichol -> beta-D-mannosyldiacetylchitobiosyldiphosphodolichol + GDP + H+  (cytosol)
   Genes: ALG1

8. MAR07267, EC 2.4.1.132
   beta-D-mannosyldiacetylchitobiosyldiphosphodolichol + GDP-mannose -> alpha-D-mannosyl-beta-D-mannosyl-diacetylchitobiosyldiphosphodolichol + GDP + H+  (cytosol)
   Genes: ALG2

9. MAR07268, EC 2.4.1.257
   alpha-D-mannosyl-beta-D-mannosyl-diacetylchitobiosyldiphosphodolichol + GDP-mannose -> G00005 + GDP + H+  (cytosol)
   Genes: ALG2

10. MAR07269, EC 2.4.1.131
   G00005 + GDP-mannose -> G10526 + GDP + H+  (cytosol)
   Genes: ALG11

11. MAR07270, EC 2.4.1.131
   G10526 + GDP-mannose -> G00006 + GDP + H+  (cytosol)
   Genes: ALG11

12. MAR07271, EC 2.4.1.83
   dolichyl-phosphate + GDP-mannose -> dolichyl-phosphate-D-mannose + GDP  (cytosol)
   Genes: (DPM1 and DPM2 and DPM3) or ALG12

13. UDPglucose:Dolichyl-Phosphate Beta-D-Glucosyltransferase (Liver), EC 2.4.1.117
   dolichyl-phosphate + UDP-glucose -> UDP + dolichyl-D-glucosyl-phosphate  (cytosol)
   Genes: ALG5
   Evidence: PMID 8280060

14. Dolichyl Beta-D-Glucosyl Phosphate Flippase (Liver)
   dolichyl-D-glucosyl-phosphate [cytosol] -> dolichyl-D-glucosyl-phosphate [endoplasmic reticulum]
   Evidence: PMID 12137737

15. MAR07279, EC 2.4.1.267
   dolichyl-D-glucosyl-phosphate + G00007 -> dolichyl-phosphate + G10598 + H+  (endoplasmic reticulum)
   Genes: ALG6

16. MAR07278, EC 2.4.1.117
   dolichyl-phosphate + UDP-glucose -> dolichyl-D-glucosyl-phosphate + UDP  (endoplasmic reticulum)
   Genes: ALG5

17. MAR07280, EC 2.4.1.265
   dolichyl-D-glucosyl-phosphate + G10598 -> dolichyl-phosphate + G10599 + H+  (endoplasmic reticulum)
   Genes: ALG8

18. MAR07281, EC 2.4.1.256
   dolichyl-D-glucosyl-phosphate + G10599 -> (Glc)3 (GlcNAc)2 (Man)9 (PP-Dol)1 + dolichyl-phosphate + H+  (endoplasmic reticulum)
   Genes: ALG10 or ALG10B or ALG8

19. MAR07285, EC 2.4.99.18
   (Glc)3 (GlcNAc)2 (Man)9 (PP-Dol)1 + [protein]-L-asparagine -> (alpha-D-Glucosyl)3-(alpha-D-mannosyl)8-beta-D-mannosyl-diacetylchitobiosyl-L-asparagine (protein) + dolichyl-diphosphate + H+  (endoplasmic reticulum)
   Genes: (RPN2 and DAD1 and STT3A and RPN1 and DDOST) or (TUSC3 and RPN2 and DAD1 and STT3B and RPN1 and DDOST)

20. MAR07286, EC 3.2.1.106
   (alpha-D-Glucosyl)3-(alpha-D-mannosyl)8-beta-D-mannosyl-diacetylchitobiosyl-L-asparagine (protein) + H2O -> (alpha-D-Glucosyl)2-(alpha-D-mannosyl)8-beta-D-mannosyl-diacetylchitobiosyl-L-asparagine (protein) + glucose  (endoplasmic reticulum)
   Genes: MOGS

21. MAR07287, EC 3.2.1.84
   (alpha-D-Glucosyl)2-(alpha-D-mannosyl)8-beta-D-mannosyl-diacetylchitobiosyl-L-asparagine (protein) + H2O -> (alpha-D-Glucosyl)-(alpha-D-mannosyl)8-beta-D-mannosyl-diacetylchitobiosyl-L-asparagine (protein) + glucose  (endoplasmic reticulum)
   Genes: GANAB

22. MAR07288
   (alpha-D-Glucosyl)-(alpha-D-mannosyl)8-beta-D-mannosyl-diacetylchitobiosyl-L-asparagine (protein) + H2O -> glucosyl-(alpha-D-mannosyl)7-beta-D-mannosyl-diacetylchitobiosyl-L-asparagine, isoform C (protein) + mannose  (endoplasmic reticulum) Closed in the default model.

23. MAR07291, EC 3.2.1.113
   glucosyl-(alpha-D-mannosyl)7-beta-D-mannosyl-diacetylchitobiosyl-L-asparagine, isoform C (protein) + H2O -> glucosyl-(alpha-D-mannosyl)6-beta-D-mannosyl-diacetylchitobiosyl-L-asparagine (protein) + mannose  (endoplasmic reticulum)
   Genes: MAN1A1 or MAN1C1 or MAN1B1 or MAN1A2 Closed in the default model.

24. MAR07289, EC 3.2.1.113
   (alpha-D-Glucosyl)-(alpha-D-mannosyl)8-beta-D-mannosyl-diacetylchitobiosyl-L-asparagine (protein) + H2O -> glucosyl-(alpha-D-mannosyl)7-beta-D-mannosyl-diacetylchitobiosyl-L-asparagine, isoform B (protein) + mannose  (endoplasmic reticulum)
   Genes: MAN1A1 or MAN1C1 or MAN1B1 or MAN1A2

25. MAR07292
   glucosyl-(alpha-D-mannosyl)7-beta-D-mannosyl-diacetylchitobiosyl-L-asparagine, isoform B (protein) + H2O -> glucosyl-(alpha-D-mannosyl)6-beta-D-mannosyl-diacetylchitobiosyl-L-asparagine (protein) + mannose  (endoplasmic reticulum)

26. MAR07290
   (alpha-D-Glucosyl)-(alpha-D-mannosyl)8-beta-D-mannosyl-diacetylchitobiosyl-L-asparagine (protein) + H2O -> (alpha-D-mannosyl)8-beta-D-mannosyl-diacetylchitobiosyl-L-asparagine (protein) + glucose  (endoplasmic reticulum) Closed in the default model.

27. MAR07293, EC 3.2.1.113
   (alpha-D-mannosyl)8-beta-D-mannosyl-diacetylchitobiosyl-L-asparagine (protein) + H2O -> (alpha-D-mannosyl)7-beta-D-mannosyl-diacetylchitobiosyl-L-asparagine, isoform B (protein) + mannose  (endoplasmic reticulum)
   Genes: MAN1A1 or MAN1C1 or MAN1B1 or MAN1A2 Closed in the default model.

28. MAR08691
   dolichyl-diphosphate + H2O -> dolichyl-phosphate + H+ + Pi  (endoplasmic reticulum)
   Genes: DOLPP1

29. MAR08692
   dolichyl-D-glucosyl-phosphate + H2O -> dolichyl-phosphate + glucose + H+  (endoplasmic reticulum) Closed in the default model.

30. MAR07275, EC 2.4.1.259
   dolichyl-phosphate-D-mannose + G10595 -> dolichyl-phosphate + G10596 + H+  (endoplasmic reticulum)
   Genes: (DPM1 and DPM2 and DPM3) or ALG9

31. MAR07276, EC 2.4.1.260
   dolichyl-phosphate-D-mannose + G10596 -> dolichyl-phosphate + G10597 + H+  (endoplasmic reticulum)
   Genes: ALG12 or ALG3

32. MAR07277, EC 2.4.1.261
   dolichyl-phosphate-D-mannose + G10597 -> dolichyl-phosphate + G00007 + H+  (endoplasmic reticulum)
   Genes: ALG9

33. MAR07301
   (alpha-D-Glucosyl)3-(alpha-D-mannosyl)8-beta-D-mannosyl-diacetylchitobiosyl-L-asparagine (protein) + 4 H2O -> (alpha-D-mannosyl)7-beta-D-mannosyl-diacetylchitobiosyl-L-asparagine, isoform A (protein) + 3 glucose + mannose  (Golgi apparatus)

34. MAR07310, EC 3.2.1.113
   (alpha-D-mannosyl)7-beta-D-mannosyl-diacetylchitobiosyl-L-asparagine, isoform A (protein) + H2O -> (alpha-D-mannosyl)6-beta-D-mannosyl-diacetylchitobiosyl-L-asparagine (protein) (A) + mannose  (Golgi apparatus)
   Genes: MAN1A1 or MAN1C1 or MAN1B1 or MAN1A2

35. MAR07315, EC 3.2.1.113
   (alpha-D-mannosyl)6-beta-D-mannosyl-diacetylchitobiosyl-L-asparagine (protein) (A) + H2O -> (alpha-D-mannosyl)5-beta-D-mannosyl-diacetylchitobiosyl-L-asparagine (protein) (C) + mannose  (Golgi apparatus)
   Genes: MAN1A1 or MAN1C1 or MAN1B1 or MAN1A2

36. MAR07320, EC 3.2.1.113
   (alpha-D-mannosyl)5-beta-D-mannosyl-diacetylchitobiosyl-L-asparagine (protein) (C) + H2O -> (alpha-D-mannosyl)4-beta-D-mannosyl-diacetylchitobiosyl-L-asparagine (protein) + mannose  (Golgi apparatus)
   Genes: MAN1A1 or MAN1C1 or MAN1B1 or MAN1A2

37. MAR07323, EC 2.4.1.101
   (alpha-D-mannosyl)4-beta-D-mannosyl-diacetylchitobiosyl-L-asparagine (protein) + UDP-N-acetylglucosamine -> H+ + nm4masn + UDP  (Golgi apparatus)
   Genes: MGAT1

38. MAR07324, EC 3.2.1.114
   2 H2O + nm4masn -> 2 mannose + nm2masn  (Golgi apparatus)
   Genes: MAN2A1 or MAN2A2

39. MAR07325, EC 2.4.1.143
   nm2masn + UDP-N-acetylglucosamine -> H+ + n2m2masn + UDP  (Golgi apparatus)
   Genes: MGAT2

40. MAR07326, EC 2.4.1.144
   n2m2masn + UDP-N-acetylglucosamine -> H+ + n2m2nmasn + UDP  (Golgi apparatus)
   Genes: MGAT3

41. MAR07327, EC 2.4.1.145
   n2m2masn + UDP-N-acetylglucosamine -> G00020 + H+ + UDP  (Golgi apparatus)
   Genes: MGAT4A or MGAT4B or MGAT4C Closed in the default model.

42. MAR07328, EC 2.4.1.155
   G00020 + UDP-N-acetylglucosamine -> G00021 + H+ + UDP  (Golgi apparatus)
   Genes: MGAT5 Closed in the default model.

43. MAR07329, EC 2.4.1.201
   G00021 + UDP-N-acetylglucosamine -> G00022 + H+ + UDP  (Golgi apparatus)
   Genes: MGAT4C
   Evidence: PMID 10570912 Closed in the default model.

44. MAR07332, EC 2.4.1.68
   GDP-L-fucose + n2m2masn -> fn2m2masn + GDP + H+  (Golgi apparatus)
   Genes: FUT8

45. MAR07333, EC 2.4.1.38
   fn2m2masn + 2 UDP-galactose -> 2 H+ + l2fn2m2masn + 2 UDP  (Golgi apparatus)
   Genes: B4GALT1 or B4GALT2 or B4GALT5 or B4GALT3

46. MAR07334, EC 2.4.99.1
   2 CMP-N-acetylneuraminate + l2fn2m2masn -> 2 CMP + 2 H+ + PA6  (Golgi apparatus)
   Genes: ST6GAL1 or ST6GAL2

47. MAR08693, EC 2.4.1.145
   n2m2masn + UDP-N-acetylglucosamine -> H+ + n3m2masn + UDP  (Golgi apparatus)
   Genes: MGAT4A or MGAT4B or MGAT4C Closed in the default model.

48. MAR08694, EC 2.4.1.155
   n3m2masn + UDP-N-acetylglucosamine -> H+ + n4m2masn + UDP  (Golgi apparatus)
   Genes: MGAT5 Closed in the default model.

49. MAR08695
   n4m2masn + UDP-N-acetylglucosamine -> H+ + n5m2masn + UDP  (Golgi apparatus) Closed in the default model.

50. MAR07313, EC 3.2.1.113
   (alpha-D-mannosyl)7-beta-D-mannosyl-diacetylchitobiosyl-L-asparagine, isoform A (protein) + H2O -> (alpha-D-mannosyl)6-beta-D-mannosyl-diacetylchitobiosyl-L-asparagine (protein) (C) + mannose  (Golgi apparatus)
   Genes: MAN1A1 or MAN1C1 or MAN1B1 or MAN1A2 Closed in the default model.

51. MAR07319, EC 3.2.1.113
   (alpha-D-mannosyl)6-beta-D-mannosyl-diacetylchitobiosyl-L-asparagine (protein) (C) + H2O -> (alpha-D-mannosyl)5-beta-D-mannosyl-diacetylchitobiosyl-L-asparagine (protein) (C) + mannose  (Golgi apparatus)
   Genes: MAN1A1 or MAN1C1 or MAN1B1 or MAN1A2 Closed in the default model.

52. MAR07302
   (alpha-D-Glucosyl)2-(alpha-D-mannosyl)8-beta-D-mannosyl-diacetylchitobiosyl-L-asparagine (protein) + 3 H2O -> (alpha-D-mannosyl)7-beta-D-mannosyl-diacetylchitobiosyl-L-asparagine, isoform A (protein) + 2 glucose + mannose  (Golgi apparatus) Closed in the default model.

53. MAR07303
   (alpha-D-Glucosyl)-(alpha-D-mannosyl)8-beta-D-mannosyl-diacetylchitobiosyl-L-asparagine (protein) + 2 H2O -> (alpha-D-mannosyl)7-beta-D-mannosyl-diacetylchitobiosyl-L-asparagine, isoform A (protein) + glucose + mannose  (Golgi apparatus) Closed in the default model.

54. MAR07304
   glucosyl-(alpha-D-mannosyl)7-beta-D-mannosyl-diacetylchitobiosyl-L-asparagine, isoform C (protein) + 2 H2O -> (alpha-D-mannosyl)6-beta-D-mannosyl-diacetylchitobiosyl-L-asparagine (protein) (C) + glucose + mannose  (Golgi apparatus) Closed in the default model.

55. MAR07305
   glucosyl-(alpha-D-mannosyl)7-beta-D-mannosyl-diacetylchitobiosyl-L-asparagine, isoform B (protein) + 2 H2O -> (alpha-D-mannosyl)6-beta-D-mannosyl-diacetylchitobiosyl-L-asparagine (protein) (B2) + glucose + mannose  (Golgi apparatus) Closed in the default model.

56. MAR07317, EC 3.2.1.113
   (alpha-D-mannosyl)6-beta-D-mannosyl-diacetylchitobiosyl-L-asparagine (protein) (B2) + H2O -> (alpha-D-mannosyl)5-beta-D-mannosyl-diacetylchitobiosyl-L-asparagine (protein) (B1) + mannose  (Golgi apparatus)
   Genes: MAN1A1 or MAN1C1 or MAN1B1 or MAN1A2 Closed in the default model.

57. MAR07321, EC 3.2.1.113
   (alpha-D-mannosyl)5-beta-D-mannosyl-diacetylchitobiosyl-L-asparagine (protein) (B1) + H2O -> (alpha-D-mannosyl)4-beta-D-mannosyl-diacetylchitobiosyl-L-asparagine (protein) + mannose  (Golgi apparatus)
   Genes: MAN1A1 or MAN1C1 or MAN1B1 or MAN1A2

58. MAR07318, EC 3.2.1.113
   (alpha-D-mannosyl)6-beta-D-mannosyl-diacetylchitobiosyl-L-asparagine (protein) (B2) + H2O -> (alpha-D-mannosyl)5-beta-D-mannosyl-diacetylchitobiosyl-L-asparagine (protein) (B2) + mannose  (Golgi apparatus)
   Genes: MAN1A1 or MAN1C1 or MAN1B1 or MAN1A2 Closed in the default model.

59. MAR07322, EC 3.2.1.113
   (alpha-D-mannosyl)5-beta-D-mannosyl-diacetylchitobiosyl-L-asparagine (protein) (B2) + H2O -> (alpha-D-mannosyl)4-beta-D-mannosyl-diacetylchitobiosyl-L-asparagine (protein) + mannose  (Golgi apparatus)
   Genes: MAN1A1 or MAN1C1 or MAN1B1 or MAN1A2 Closed in the default model.

60. MAR07306
   glucosyl-(alpha-D-mannosyl)6-beta-D-mannosyl-diacetylchitobiosyl-L-asparagine (protein) + 2 H2O -> (alpha-D-mannosyl)5-beta-D-mannosyl-diacetylchitobiosyl-L-asparagine (protein) (B1) + glucose + mannose  (Golgi apparatus)

61. MAR07308, EC 3.2.1.113
   (alpha-D-mannosyl)8-beta-D-mannosyl-diacetylchitobiosyl-L-asparagine (protein) + H2O -> (alpha-D-mannosyl)7-beta-D-mannosyl-diacetylchitobiosyl-L-asparagine, isoform A (protein) + mannose  (Golgi apparatus)
   Genes: MAN1A1 or MAN1C1 or MAN1B1 or MAN1A2 Closed in the default model.

62. MAR07309, EC 3.2.1.113
   (alpha-D-mannosyl)8-beta-D-mannosyl-diacetylchitobiosyl-L-asparagine (protein) + H2O -> (alpha-D-mannosyl)7-beta-D-mannosyl-diacetylchitobiosyl-L-asparagine, isoform C (protein) + mannose  (Golgi apparatus)
   Genes: MAN1A1 or MAN1C1 or MAN1B1 or MAN1A2 Closed in the default model.

63. MAR07314, EC 3.2.1.113
   (alpha-D-mannosyl)7-beta-D-mannosyl-diacetylchitobiosyl-L-asparagine, isoform C (protein) + H2O -> (alpha-D-mannosyl)6-beta-D-mannosyl-diacetylchitobiosyl-L-asparagine (protein) (C) + mannose  (Golgi apparatus)
   Genes: MAN1A1 or MAN1C1 or MAN1B1 or MAN1A2 Closed in the default model.

64. MAR07311, EC 3.2.1.113
   (alpha-D-mannosyl)7-beta-D-mannosyl-diacetylchitobiosyl-L-asparagine, isoform B (protein) + H2O -> (alpha-D-mannosyl)6-beta-D-mannosyl-diacetylchitobiosyl-L-asparagine (protein) (B1) + mannose  (Golgi apparatus)
   Genes: MAN1A1 or MAN1C1 or MAN1B1 or MAN1A2 Closed in the default model.

65. MAR07316, EC 3.2.1.113
   (alpha-D-mannosyl)6-beta-D-mannosyl-diacetylchitobiosyl-L-asparagine (protein) (B1) + H2O -> (alpha-D-mannosyl)5-beta-D-mannosyl-diacetylchitobiosyl-L-asparagine (protein) (B1) + mannose  (Golgi apparatus)
   Genes: MAN1A1 or MAN1C1 or MAN1B1 or MAN1A2 Closed in the default model.

66. MAR07312, EC 3.2.1.113
   (alpha-D-mannosyl)7-beta-D-mannosyl-diacetylchitobiosyl-L-asparagine, isoform B (protein) + H2O -> (alpha-D-mannosyl)6-beta-D-mannosyl-diacetylchitobiosyl-L-asparagine (protein) (B2) + mannose  (Golgi apparatus)
   Genes: MAN1A1 or MAN1C1 or MAN1B1 or MAN1A2 Closed in the default model.

67. MAR07580, EC 3.2.1.51
   H2O + PA6 -> 6-deoxy-L-galactose + de-Fuc form of PA6  (extracellular)
   Genes: FUCA2 or FUCA1 Closed in the default model.

68. MAR07582, EC 3.2.1.51
   H2O + PA6 -> 6-deoxy-L-galactose + de-Fuc form of PA6  (lysosome)
   Genes: FUCA2 or FUCA1 Closed in the default model.

69. MAR07574, EC 3.5.1.26
   de-Fuc form of PA6 + H2O -> [protein]-L-asparagine + de-Fuc form of PA6 (wo peptide linkage)  (lysosome)
   Genes: AGA

70. MAR07575, EC 3.2.1.96
   de-Fuc form of PA6 (wo peptide linkage) + H2O -> de-Fuc, GlcNAc removed PA6 (wo peptide linkage) + N-acetylglucosamine  (lysosome)
   Genes: ENGASE

71. MAR07576, EC 3.4.16.5, 3.2.1.18, 3.2.1.23
   de-Fuc, GlcNAc removed PA6 (wo peptide linkage) + 2 H2O -> l2n2m2mn + 2 N-acetylneuraminate  (lysosome)
   Genes: CTSA or NEU2 or NEU3 or GLB1 or NEU4 or NEU1

72. MAR07577, EC 3.1.6.4, 3.2.1.18, 3.2.1.23, 3.4.16.5
   2 H2O + l2n2m2mn -> 2 galactose + n2m2mn  (lysosome)
   Genes: CTSA and GALNS and GLB1 and NEU1

73. MAR07578, EC 3.2.1.52
   2 H2O + n2m2mn -> (alpha-D-mannosyl)2-beta-D-mannosyl-N-acetylglucosamine + 2 N-acetylglucosamine  (lysosome)
   Genes: HEXB or HEXD or HEXA

74. MAR07428, EC 3.2.1.24
   (alpha-D-mannosyl)2-beta-D-mannosyl-N-acetylglucosamine + 2 H2O -> beta-1,4-mannose-N-acetylglucosamine + 2 mannose  (lysosome)
   Genes: MAN2B2 or MAN2B1 or MAN2C1

75. MAR07429, EC 3.2.1.25
   beta-1,4-mannose-N-acetylglucosamine + H2O -> mannose + N-acetylglucosamine  (lysosome)
   Genes: MANBA

76. MAR07585, EC 3.5.1.26
   H2O + n2m2nmasn -> [protein]-L-asparagine + n2m2nm  (lysosome)
   Genes: AGA

77. MAR07586
   H2O + n2m2nm -> n2m2nmn + N-acetylglucosamine  (lysosome)
   Genes: ENGASE

78. MAR07587, EC 3.2.1.52
   3 H2O + n2m2nmn -> (alpha-D-mannosyl)2-beta-D-mannosyl-N-acetylglucosamine + 3 N-acetylglucosamine  (lysosome)
   Genes: HEXB or HEXD or HEXA

79. MAR01532, EC 2.5.1.10
   PPi + trans,trans,cis-geranyl-geranyl-pp -> dimethylallyl-PP + farnesyl-PP  (cytosol)
   Genes: GGPS1 or FDPS
   Evidence: PMID 9741684, 9054372 Closed in the default model.

80. Farnesyltranstransferase (Trans, Trans, Cis-Geranylgeranyl Diphosphate-Generating), EC 6.3.2.17
   farnesyl-PP + isopentenyl-pPP -> PPi + trans,trans,cis-geranyl-geranyl-pp  (cytosol) Closed in the default model.

81. MAR07254, EC 2.5.1.87
   16 isopentenyl-pPP + trans,trans,cis-geranyl-geranyl-pp -> dehydrodolichol-diphosphate + 16 PPi  (cytosol)
   Genes: DHDDS Closed in the default model.

82. MAR07258
   dehydrodolichol-diphosphate + H2O -> dehydrodolichol-phosphate + H+ + Pi  (cytosol) Closed in the default model.

83. MAR07259
   dehydrodolichol-phosphate + H2O -> dehydrodolichol + Pi  (cytosol) Closed in the default model.

84. MAR07260
   dehydrodolichol + H+ + NADPH -> dolichol + NADP+  (cytosol) Closed in the default model.

Genes: GGPS1, FDPS, DHDDS, ALG10, DOLK, DPAGT1, ALG13, ALG14, ALG1, ALG2, ALG11, DPM1, DPM2, DPM3, ALG12, ALG3, ALG9, ALG5, ALG6, ALG8, ALG10B, RPN2, DAD1, STT3A, RPN1, DDOST, TUSC3, STT3B, MOGS, GANAB, MAN1A1, MAN1C1, MAN1B1, MAN1A2, MGAT1, MAN2A1, MAN2A2, MGAT2, MGAT3, MGAT4A, MGAT4B, MGAT4C, MGAT5, FUT8, B4GALT1, B4GALT2, B4GALT5, B4GALT3, ST6GAL1, ST6GAL2, MAN2B2, MAN2B1, MAN2C1, MANBA, AGA, ENGASE, CTSA, NEU2, NEU3, GLB1, NEU4, NEU1, GALNS, HEXB, HEXD, HEXA, FUCA2, FUCA1, DOLPP1